One subsystem of iJV803_M_album_BG8_GEM (juanvillada/iJV803), a genome-scale metabolic model of an organism or community that the file does not name: 19 reactions and 20 genes.
The model file names no subsystems; reactions are grouped by the subsystem or pathway that their identifiers have in BiGG, VMH, KEGG or MetaCyc, so a group may be only a fragment of its pathway.

reaction | equation | compartment | EC | gene rule | PMID
ATP:shikimate 3-phosphotransferase | ATP-c + Shikimate-c => H-e + ADP-c + 3-phosphoshikimate-c | cytosol | 2.7.1.71 | Malb_1573 | -
Phosphoenolpyruvate:3-phosphoshikimate | Phosphoenolpyruvate-c + 3-phosphoshikimate-c <=> Phosphate-e + 5-O-1-Carboxyvinyl-3-phosphoshikimate-c | cytosol | 2.5.1.19 | Malb_4150 | -
5-O-(1-Carboxyvinyl)-3-phosphoshikimate phosphate-lyase | 5-O-1-Carboxyvinyl-3-phosphoshikimate-c => Phosphate-e + Chorismate-c | cytosol | 4.2.3.5 | Malb_3128 or Malb_1040 or Malb_3000 | -
Chorismate pyruvate-lyase (amino-accepting) | L-Glutamine-c + Chorismate-c => H-e + L-Glutamate-c + Pyruvate-c + Anthranilate-c | cytosol | 4.1.3.27 | Malb_814 and Malb_178 | -
N-(5-Phospho-D-ribosyl)anthranilate:pyrophosphate | PRPP-c + Anthranilate-c => PPi-e + H-e + N-5-phosphoribosyl-anthranilate-c | cytosol | 2.4.2.18 | Malb_600 | -
Shikimate:NADP+ 5-oxidoreductase | NADP-c + Shikimate-c <=> H-e + NADPH-c + 3-Dehydroshikimate-c | cytosol | 1.1.1.25, 1.1.1.282 | Malb_1718 | -
Prephenate hydro-lyase (decarboxylating) | H-e + Prephenate-c => H2O-e + CO2-e + Phenylpyruvate-c | cytosol | 4.2.1.51, 4.2.1.91 | Malb_4174 | -
Phosphoenolpyruvate:D-erythrose-4-phosphate | H2O-e + Phosphoenolpyruvate-c + D-Erythrose4-phosphate-c => Phosphate-e + DAHP-c | cytosol | 2.5.1.54, 4.1.2.15 | Malb_2028 | -
2-Dehydro-3-deoxy-D-arabino-heptonate 7-phosphate phosphate-lyase | DAHP-c => Phosphate-e + 5-Dehydroquinate-c | cytosol | 4.2.3.4 | Malb_1839 | -
3-Dehydroquinate hydro-lyase | 5-Dehydroquinate-c => H2O-e + 3-Dehydroshikimate-c | cytosol | 4.2.1.10 | Malb_2872 | -
1-(2-Carboxyphenylamino)-1-deoxy-D-ribulose-5-phosphate | H-e + 1-2-carboxyphenylamino-1-deoxyribulose-5-phosphate-c => H2O-e + CO2-e + Indoleglycerol-phosphate-c | cytosol | 4.1.1.48 | Malb_746 | -
(1S,2R)-1-C-(indol-3-yl)glycerol 3-phosphate | Indoleglycerol-phosphate-c <=> Glyceraldehyde3-phosphate-c + indol-c | cytosol | 4.1.2.8, 4.2.1.20 | (Malb_3487 and Malb_3816) or Malb_1303 | -
L-Serine hydro-lyase (adding indoleglycerol-phosphate) | L-Serine-c + indol-c => H2O-e + L-Tryptophan-c | cytosol | 4.2.1.122, 4.2.1.20 | (Malb_3487 and Malb_3816) or Malb_1303 | -
N-(5-Phospho-beta-D-ribosyl)anthranilate ketol-isomerase | N-5-phosphoribosyl-anthranilate-c <=> 1-2-carboxyphenylamino-1-deoxyribulose-5-phosphate-c | cytosol | 5.3.1.24 | Malb_3489 | -
Chorismate pyruvate-lyase (amino-accepting) | NH3-e + Chorismate-c => H-e + H2O-e + Pyruvate-c + Anthranilate-c | cytosol | 4.1.3.27 | Malb_178 and Malb_814 | -
Chorismate pyruvatemutase | Chorismate-c => Prephenate-c | cytosol | 5.4.99.5 | - | -
Prephenate:NAD+ oxidoreductase(decarboxylating) | NAD-c + Prephenate-c => NADH-c + CO2-e + p-hydroxyphenylpyruvate-c | cytosol | 1.3.1.12 | Malb_4164 | -
Prephenate:NADP+ oxidoreductase(decarboxylating) | NADP-c + Prephenate-c => CO2-e + NADPH-c + p-hydroxyphenylpyruvate-c | cytosol | 1.3.1.13 | Malb_4164 | -
L-Aspartate:2-oxoglutarate aminotransferase | Oxaloacetate-c + Pretyrosine-c <=> L-Aspartate-c + Prephenate-c | cytosol | 2.6.1.57, 2.6.1.78 | Malb_4019 | -

Genes: Malb_3487, Malb_3816, Malb_1303, Malb_1573, Malb_4164, Malb_1839, Malb_814, Malb_178, Malb_1718, Malb_4174, Malb_3128, Malb_1040, Malb_3000, Malb_4019, Malb_3489, Malb_600, Malb_4150, Malb_2872, Malb_2028, Malb_746

Subsystem: Phenylalanine, tyrosine and tryptophan biosynthesis